Alanine and Aspartate Metabolism in an organism or community that the file does not name
Subsystem of ModelinRefCondition_phpyr_c (bgoli/cbmpy-dev), a genome-scale metabolic model of an organism or community that the file does not name. It holds 6 reactions.
The model file names no subsystems; reactions are grouped by the subsystem or pathway that their identifiers have in BiGG, VMH, KEGG or MetaCyc, so a group may be only a fragment of its pathway.

1. alanine racemase, EC 5.1.1.1
   L-Alanine <=> D-Alanine  (cytosol)

2. aspartate-semialdehyde dehydrogenase, irreversible
   H+ + Nicotinamide adenine dinucleotide phosphate - reduced + 4-Phospho-L-aspartate => Nicotinamide adenine dinucleotide phosphate + Phosphate + L-Aspartate 4-semialdehyde  (cytosol)

3. L-asparaginase, EC 3.5.1.1, 3.5.1.38, 3.5.5.4
   H2O + L-Asparagine => L-Aspartate + Ammonium  (cytosol)

4. aspartate transaminase, EC 2.6.1.1
   2-Oxoglutarate + L-Aspartate <=> L-Glutamate + Oxaloacetate  (cytosol)

5. L-aspartate oxidase, EC 1.4.3.16, 1.4.3.2
   L-Aspartate + H2O + O2 => Ammonium + Oxaloacetate + Hydrogen peroxide  (cytosol)

6. asparagine synthase (glutamine-hydrolysing), EC 6.3.5.4
   ATP + H2O + L-Glutamine + L-Aspartate => H+ + Diphosphate + L-Glutamate + AMP + L-Asparagine  (cytosol)